One subsystem of rBioNetDB (TheMEMOLab/SalmonMicrobialGenomeAtlas_SMGA), a genome-scale metabolic model of an organism or community that the file does not name: 824 reactions (part 1 of 4).
The model file names no subsystems; reactions are grouped by the subsystem or pathway that their identifiers have in BiGG, VMH, KEGG or MetaCyc, so a group may be only a fragment of its pathway.

reaction | equation | compartment | EC | gene rule | PMID
12ETHDt | 12ethd [extracellular space] <-> 12ethd [cytosol] | several | - | - | -
12PPDRt | 12ppd_R [extracellular space] <-> 12ppd_R [cytosol] | several | - | - | -
1A25DHVITD3t2e | 1-alpha,25-Dihydroxyvitamin D3 [cytosol] -> 1-alpha,25-Dihydroxyvitamin D3 [extracellular space] | several | - | - | -
1HIBUP_Sabc | H2O [cytosol] + ATP C10H12N5O13P3 [cytosol] + 1hibup_S [extracellular space] -> H+ [cytosol] + ADP C10H12N5O10P2 [cytosol] + Phosphate [cytosol] + 1hibup_S [cytosol] | several | - | - | -
1HIBUP_St | 1hibup_S [extracellular space] -> 1hibup_S [cytosol] | several | - | - | -
1HIBUP_St2 | 1hibup_S [extracellular space] + H+ [extracellular space] -> H+ [cytosol] + 1hibup_S [cytosol] | several | - | - | -
1HIBUPGLU_Ste | 1hibupglu_S [cytosol] -> 1hibupglu_S [extracellular space] | several | - | - | -
2AEPPNt2 | H+ [extracellular space] + 2 Aminoethyl phosphonate [extracellular space] -> H+ [cytosol] + 2 Aminoethyl phosphonate [cytosol] | several | - | - | -
2 hydroxy 3 methylbutanoate transport | H+ [cytosol] + 2 hydroxy 3 methyl butanoate [cytosol] -> H+ [extracellular space] + 2 hydroxy 3 methyl butanoate [extracellular space] | several | - | - | -
2 hydroxy 3 methylpentanoate transport | H+ [cytosol] + 2 hydroxy 3 methyl pentanoate [cytosol] -> H+ [extracellular space] + 2 hydroxy 3 methyl pentanoate [extracellular space] | several | - | - | -
2HIBUP_Sabc | H2O [cytosol] + ATP C10H12N5O13P3 [cytosol] + 2hibup_S [extracellular space] -> H+ [cytosol] + ADP C10H12N5O10P2 [cytosol] + Phosphate [cytosol] + 2hibup_S [cytosol] | several | - | - | -
2HIBUP_St | 2hibup_S [extracellular space] -> 2hibup_S [cytosol] | several | - | - | -
2HIBUP_St2 | H+ [extracellular space] + 2hibup_S [extracellular space] -> H+ [cytosol] + 2hibup_S [cytosol] | several | - | - | -
2HIBUPGLU_Ste | 2hibupglu_S [cytosol] -> 2hibupglu_S [extracellular space] | several | - | - | -
2MBALt | 2mbal [cytosol] <-> 2mbal [extracellular space] | several | - | - | -
2MBOLt | 2mbol [cytosol] <-> 2mbol [extracellular space] | several | - | - | -
2MPALt | 2mpal [cytosol] <-> 2mpal [extracellular space] | several | - | - | -
2MPOLt | 2mpol [cytosol] <-> 2mpol [extracellular space] | several | - | - | -
35CCMPt2 | H+ [extracellular space] + 3 5 Cyclic CMP C9H11N3O7P [extracellular space] -> H+ [cytosol] + 3 5 Cyclic CMP C9H11N3O7P [cytosol] | several | - | - | -
35CGMPt2 | H+ [extracellular space] + 3',5'-Cyclic GMP [extracellular space] -> H+ [cytosol] + 3',5'-Cyclic GMP [cytosol] | several | - | - | -
3BCRNtr | 3-hydroxy butyryl carnitine [extracellular space] <-> 3-hydroxy butyryl carnitine [cytosol] | several | - | - | -
3DDCRNtr | 3-hydroxydodecanoylcarnitine [extracellular space] <-> 3-hydroxydodecanoylcarnitine [cytosol] | several | - | - | -
3DECCRNtr | 3-hydroxydecanoylcarnitine [extracellular space] <-> 3-hydroxydecanoylcarnitine [cytosol] | several | - | - | -
3HDECECRNtr | 3-Hydroxyhexadecenoylcarnitine [extracellular space] <-> 3-Hydroxyhexadecenoylcarnitine [cytosol] | several | - | - | -
3HEXDCRNtr | 3-hydroxyhexadecanoylcarnitine [extracellular space] <-> 3-hydroxyhexadecanoylcarnitine [cytosol] | several | - | - | -
3HIBUP_Sabc | H2O [cytosol] + ATP C10H12N5O13P3 [cytosol] + 3hibup_S [extracellular space] -> H+ [cytosol] + ADP C10H12N5O10P2 [cytosol] + Phosphate [cytosol] + 3hibup_S [cytosol] | several | - | - | -
3HIBUP_St | 3hibup_S [extracellular space] -> 3hibup_S [cytosol] | several | - | - | -
3HIBUP_St2 | H+ [extracellular space] + 3hibup_S [extracellular space] -> H+ [cytosol] + 3hibup_S [cytosol] | several | - | - | -
3HIBUPGLU_Ste | 3hibupglu_S [cytosol] -> 3hibupglu_S [extracellular space] | several | - | - | -
3HMPt2 | H+ [extracellular space] + 3-Hydroxy-2-methylpropanoate [extracellular space] -> H+ [cytosol] + 3-Hydroxy-2-methylpropanoate [cytosol] | several | - | - | -
3IVCRNtr | 3-Hydroxy-Isovaleryl Carnitine [extracellular space] <-> 3-Hydroxy-Isovaleryl Carnitine [cytosol] | several | - | - | -
3 methylbutanal transport | 3 methylbutanal [cytosol] <-> 3 methylbutanal [extracellular space] | several | - | - | -
3 methylbutanoic acid transport H symport | H+ [cytosol] + 3 methylbutanoic acid [cytosol] <-> H+ [extracellular space] + 3 methylbutanoic acid [extracellular space] | several | - | - | -
3MBOLt | 3mbol [cytosol] <-> 3mbol [extracellular space] | several | - | - | -
3MOPte | (S)-3-Methyl-2-oxopentanoate [extracellular space] <-> (S)-3-Methyl-2-oxopentanoate [cytosol] | several | - | - | -
3OCTDEC2CRNtr | 3-Hydroxyoctadecadienoylcarnitine [extracellular space] <-> 3-Hydroxyoctadecadienoylcarnitine [cytosol] | several | - | - | -
3OCTDECCRNtr | 3-Hydroxyoctadecanoyl Carnitine [extracellular space] <-> 3-Hydroxyoctadecanoyl Carnitine [cytosol] | several | - | - | -
3OCTDECE1CRNtr | 3-Hydroxy-Octadecenoyl Carnitine [extracellular space] <-> 3-Hydroxy-Octadecenoyl Carnitine [cytosol] | several | - | - | -
3PGt2 | H+ [extracellular space] + 3-Phospho-D-glycerate [extracellular space] -> H+ [cytosol] + 3-Phospho-D-glycerate [cytosol] | several | - | - | -
3TDCRNtr | 3-hydroxy-tetradecanoyl carnitine [extracellular space] <-> 3-hydroxy-tetradecanoyl carnitine [cytosol] | several | - | - | -
3TETD7ECOACRNtr | 3-Hydroxy Tetradecenoyl-7-Carnitine [extracellular space] <-> 3-Hydroxy Tetradecenoyl-7-Carnitine [cytosol] | several | - | - | -
3THEXDDCOACRNtr | 3-Hydroxy Trans7,10-Hexadecadienoyl Carnitine [extracellular space] <-> 3-Hydroxy Trans7,10-Hexadecadienoyl Carnitine [cytosol] | several | - | - | -
3TTETDDCOACRNtr | 3-Hydroxy Trans5,8Tetradecadienoyl Carnitine [extracellular space] <-> 3-Hydroxy Trans5,8Tetradecadienoyl Carnitine [cytosol] | several | - | - | -
4ABUTt | 4-Aminobutanoate [extracellular space] <-> 4-Aminobutanoate [cytosol] | several | - | - | -
4-Aminobenzoate transport via symport | H+ [extracellular space] + 4-Aminobenzoate [extracellular space] <-> H+ [cytosol] + 4-Aminobenzoate [cytosol] | several | - | - | -
ABZtex | 4-Aminobenzoate [extracellular space] <-> 4-Aminobenzoate [cytosol] | several | - | - | -
MNXR68734 | 4-Hydroxy-benzyl alcohol [extracellular space] <-> 4-Hydroxy-benzyl alcohol [cytosol] | several | - | - | -
4HOXPACDt | 4-Hydroxyphenylacetaldehyde [extracellular space] <-> 4-Hydroxyphenylacetaldehyde [cytosol] | several | - | - | -
4MHETZt | H+ [extracellular space] + 4-Methyl-5-(2-hydroxyethyl)-thiazole [extracellular space] <-> H+ [cytosol] + 4-Methyl-5-(2-hydroxyethyl)-thiazole [cytosol] | several | - | - | -
56DFURADHe | NADP+ [cytosol] + dh5fura [extracellular space] <-> NADPH [cytosol] + H+ [extracellular space] + 5fura [extracellular space] | several | - | - | -
t5FURADH | 5fura [cytosol] <-> 5fura [extracellular space] | several | - | - | -
5ASAt2 | H+ [extracellular space] + 5asa [extracellular space] -> H+ [cytosol] + 5asa [cytosol] | several | - | - | -
5MTHFt2le | 5-Methyltetrahydrofolate [extracellular space] + Hydroxide ion HO [cytosol] <-> 5-Methyltetrahydrofolate [cytosol] + Hydroxide ion HO [extracellular space] | several | - | - | -
FOLt2le | Hydroxide ion HO [cytosol] + Folate [extracellular space] <-> Hydroxide ion HO [extracellular space] + Folate [cytosol] | several | - | - | -
Folate transport via proton simport | H+ [extracellular space] + Folate [extracellular space] <-> H+ [cytosol] + Folate [cytosol] | several | - | - | -
5MTRt2r | H+ [extracellular space] + 5-Methylthio-D-ribose [extracellular space] <-> H+ [cytosol] + 5-Methylthio-D-ribose [cytosol] | several | - | - | -
6PGCt2r | H+ [extracellular space] + 6-Phospho-D-gluconate [extracellular space] <-> H+ [cytosol] + 6-Phospho-D-gluconate [cytosol] | several | - | - | -
7BHGLZabc | H2O [cytosol] + ATP C10H12N5O13P3 [cytosol] + 7-beta-OH-gliclazide [extracellular space] -> H+ [cytosol] + ADP C10H12N5O10P2 [cytosol] + Phosphate [cytosol] + 7-beta-OH-gliclazide [cytosol] | several | - | - | -
7BHGLZGLCte | 7-beta-OH-gliclazide-glucuronide [cytosol] -> 7-beta-OH-gliclazide-glucuronide [extracellular space] | several | - | - | -
7BHGLZt | 7-beta-OH-gliclazide [extracellular space] -> 7-beta-OH-gliclazide [cytosol] | several | - | - | -
7BHGLZt2 | H+ [extracellular space] + 7-beta-OH-gliclazide [extracellular space] -> H+ [cytosol] + 7-beta-OH-gliclazide [cytosol] | several | - | - | -
7OCHOLATEt2 | 2 Sodium [cytosol] + 7ocholate [cytosol] -> 2 Sodium [extracellular space] + 7ocholate [extracellular space] | several | - | - | -
AAtr | Acrylamide [extracellular space] <-> Acrylamide [cytosol] | several | - | - | -
ABT_Dt2 | H+ [extracellular space] + D-Arabitol [extracellular space] <-> H+ [cytosol] + D-Arabitol [cytosol] | several | - | - | -
ABTti | L Arabinitol C5H12O5 [cytosol] -> L Arabinitol C5H12O5 [extracellular space] | several | - | - | -
ACACt | Acetoacetate [extracellular space] <-> Acetoacetate [cytosol] | several | - | - | -
ACASPt | acasp [cytosol] -> acasp [extracellular space] | several | - | - | -
ACASPt2 | H+ [cytosol] + acasp [cytosol] -> H+ [extracellular space] + acasp [extracellular space] | several | - | - | -
Transfer of acetyl-coa from the cytoplasm to the cell wall compartment | Acetyl-CoA + 4hdxbutn <-> Acetate + 4-Hydroxybutanoyl-CoA | cytosol | - | - | -
ACti | Acetate [cytosol] -> Acetate [extracellular space] | several | - | - | -
Citrate transport via acetate antiport | Acetate [cytosol] + Citrate [extracellular space] -> Acetate [extracellular space] + Citrate [cytosol] | several | - | - | -
CITt | Citrate [extracellular space] <-> Citrate [cytosol] | several | - | - | -
Citrate transport in via Mg complex | H+ [extracellular space] + Citrate [extracellular space] + Magnesium [extracellular space] <-> H+ [cytosol] + Citrate [cytosol] + Magnesium [cytosol] | several | - | - | -
Citrate transport in via Mn complex | H+ [extracellular space] + Citrate [extracellular space] + Manganese [extracellular space] <-> H+ [cytosol] + Citrate [cytosol] + Manganese [cytosol] | several | - | - | -
Citrate transport in via Co complex | H+ [extracellular space] + CO2 [extracellular space] + Citrate [extracellular space] <-> H+ [cytosol] + CO2 [cytosol] + Citrate [cytosol] | several | - | - | -
Citrate transport in via Zn complex | H+ [extracellular space] + Citrate [extracellular space] + Zinc [extracellular space] <-> H+ [cytosol] + Citrate [cytosol] + Zinc [cytosol] | several | - | - | -
Citrate transport out via proton antiport | H+ [extracellular space] + Citrate [cytosol] -> H+ [cytosol] + Citrate [extracellular space] | several | - | - | -
Citrate transport via ABC system | H2O [cytosol] + ATP C10H12N5O13P3 [cytosol] + Citrate [extracellular space] -> H+ [cytosol] + ADP C10H12N5O10P2 [cytosol] + Phosphate [cytosol] + Citrate [cytosol] | several | - | - | -
CITt15i | H+ [extracellular space] + Citrate [extracellular space] + Zinc [extracellular space] -> H+ [cytosol] + Citrate [cytosol] + Zinc [cytosol] | several | - | - | -
ZN2t | H+ [cytosol] + Zinc [extracellular space] <-> H+ [extracellular space] + Zinc [cytosol] | several | - | - | -
Zinc transport out via antiport | H+ [extracellular space] + Potassium [extracellular space] + Zinc [cytosol] <-> H+ [cytosol] + Potassium [cytosol] + Zinc [extracellular space] | several | - | - | -
HKatp | ADP C10H12N5O10P2 [cytosol] + Phosphate [cytosol] + 2 H+ [extracellular space] + Potassium [cytosol] <-> H+ [cytosol] + H2O [cytosol] + ATP C10H12N5O13P3 [cytosol] + Potassium [extracellular space] | several | - | - | -
Potassium ABC transporter | H2O [cytosol] + ATP C10H12N5O13P3 [cytosol] + Potassium [extracellular space] -> H+ [cytosol] + ADP C10H12N5O10P2 [cytosol] + Phosphate [cytosol] + Potassium [cytosol] | several | 3.6.3.10, 3.6.3.12 | - | -
KHte | H+ [cytosol] + Potassium [extracellular space] <-> H+ [extracellular space] + Potassium [cytosol] | several | - | - | -
NAKtr | Sodium [extracellular space] + Potassium [cytosol] <-> Sodium [cytosol] + Potassium [extracellular space] | several | - | - | -
Ammonium transport out via K+ antiport | Ammonium [extracellular space] + Potassium [cytosol] -> Ammonium [cytosol] + Potassium [extracellular space] | several | - | - | -
r1492 | Potassium [cytosol] -> Potassium [extracellular space] | several | - | - | -
Zinc transport via ABC system | H2O [cytosol] + ATP C10H12N5O13P3 [cytosol] + Zinc [extracellular space] -> H+ [cytosol] + ADP C10H12N5O10P2 [cytosol] + Phosphate [cytosol] + Zinc [cytosol] | several | 3.6.3.5 | - | -
Iron  III  dicitrate transport via ABC system | H2O [cytosol] + ATP C10H12N5O13P3 [cytosol] + Iron (Fe3+) [extracellular space] + 2 Citrate [extracellular space] -> H+ [cytosol] + ADP C10H12N5O10P2 [cytosol] + Phosphate [cytosol] + 2 Citrate [cytosol] + Iron (Fe3+) [cytosol] | several | - | - | -
FE3MTP1 | Iron (Fe3+) [cytosol] -> Iron (Fe3+) [extracellular space] | several | - | - | -
Iron (III) transport via ABC system | H2O [cytosol] + ATP C10H12N5O13P3 [cytosol] + Iron (Fe3+) [extracellular space] -> H+ [cytosol] + ADP C10H12N5O10P2 [cytosol] + Phosphate [cytosol] + Iron (Fe3+) [cytosol] | several | 3.6.3.30 | - | -
FER3 | Menaquinol 7 C46H66O2 [cytosol] + 2 Iron (Fe3+) [extracellular space] <-> 2 H+ [extracellular space] + Menaquinone 7 C46H64O2 [cytosol] + 2 Fe2+ [extracellular space] | several | - | - | -
Iron (II) transport via ABC system | H2O [cytosol] + ATP C10H12N5O13P3 [cytosol] + Fe2+ [extracellular space] -> H+ [cytosol] + ADP C10H12N5O10P2 [cytosol] + Phosphate [cytosol] + Fe2+ [cytosol] | several | - | - | -
FE2tr | Fe2+ [extracellular space] <-> Fe2+ [cytosol] | several | - | - | -
FER4 | 2 Iron (Fe3+) [extracellular space] + mmql7 [cytosol] <-> 2 H+ [extracellular space] + mmqn7 [cytosol] + 2 Fe2+ [extracellular space] | several | - | - | -
SO3R3 | 3 H2O [extracellular space] + 3 mmqn7 [cytosol] + Hydrogen sulfide [extracellular space] <-> 2 H+ [extracellular space] + 3 mmql7 [cytosol] + Sulfite [extracellular space] | several | - | - | -
SO3rDdmq | 2 H+ [extracellular space] + 3 2-Demethylmenaquinol 8 [cytosol] + Sulfite [extracellular space] -> 3 H2O [extracellular space] + 3 2-Demethylmenaquinone 8 [cytosol] + Hydrogen sulfide [extracellular space] | several | - | - | -
SO3rDmq | 2 H+ [extracellular space] + 3 Menaquinol 8 [cytosol] + Sulfite [extracellular space] -> 3 H2O [extracellular space] + 3 Menaquinone 8 [cytosol] + Hydrogen sulfide [extracellular space] | several | - | - | -
FDH5 | 3 H+ [cytosol] + Formate [cytosol] + Menaquinone 8 [cytosol] -> CO2 [cytosol] + 2 H+ [extracellular space] + Menaquinol 8 [cytosol] | several | - | - | -
SELRmq | Menaquinol 8 [cytosol] + Selenate [extracellular space] -> H2O [extracellular space] + Menaquinone 8 [cytosol] + selni [extracellular space] | several | - | - | -
MQN8te | Menaquinone 8 [cytosol] -> Menaquinone 8 [extracellular space] | several | - | - | -
N2Ormq | Menaquinone 8 [cytosol] + Nitrous oxide [extracellular space] -> H2O [extracellular space] + Menaquinol 8 [cytosol] + Nitrogen [extracellular space] | several | - | - | -
TMAOR1ei | H+ [extracellular space] + Menaquinol 8 [cytosol] + Trimethylamine N-oxide [extracellular space] <-> H2O [extracellular space] + Menaquinone 8 [cytosol] + Trimethylamine [extracellular space] | several | - | - | -
NADH17 | 4 H+ [cytosol] + NADH [cytosol] + Menaquinone 8 [cytosol] -> NAD+ [cytosol] + 3 H+ [extracellular space] + Menaquinol 8 [cytosol] | several | - | - | -
TMAORmq | H+ [extracellular space] + Menaquinol 8 [cytosol] + Trimethylamine N-oxide [extracellular space] -> H2O [extracellular space] + Menaquinone 8 [cytosol] + Trimethylamine [extracellular space] | several | - | - | -
SO3t | Sulfite [extracellular space] <-> Sulfite [cytosol] | several | - | - | -
SO3t2 | H+ [extracellular space] + Sulfite [extracellular space] -> H+ [cytosol] + Sulfite [cytosol] | several | - | - | -
NADH13 | 5 H+ [cytosol] + NADH [cytosol] + Menaquinone 7 C46H64O2 [cytosol] <-> NAD+ [cytosol] + 4 H+ [extracellular space] + Menaquinol 7 C46H66O2 [cytosol] | several | - | - | -
NADH19 | 5 H+ [cytosol] + NADH [cytosol] + Menaquinone 7 C46H64O2 [cytosol] <-> NAD+ [cytosol] + 4 H+ [extracellular space] + Menaquinol 7 C46H66O2 [cytosol] | several | - | - | -
r1090 | Sodium [extracellular space] + Citrate [extracellular space] -> Sodium [cytosol] + Citrate [cytosol] | several | - | - | -
Magnesium transport in/out via permease (no H+) | Magnesium [cytosol] <-> Magnesium [extracellular space] | several | - | - | -
Isocitrate transport in via Mg complex | H+ [extracellular space] + Magnesium [extracellular space] + Isocitrate [extracellular space] -> H+ [cytosol] + Isocitrate [cytosol] + Magnesium [cytosol] | several | - | - | -
Magnesium transport via ABC system | H2O [cytosol] + ATP C10H12N5O13P3 [cytosol] + Magnesium [extracellular space] -> H+ [cytosol] + ADP C10H12N5O10P2 [cytosol] + Phosphate [cytosol] + Magnesium [cytosol] | several | 3.6.3.2 | - | -
ACETOLt | Acetol cytosol [extracellular space] <-> Acetol cytosol [cytosol] | several | - | - | -
ACGAabc | H2O [cytosol] + ATP C10H12N5O13P3 [cytosol] + N-Acetyl-D-glucosamine [extracellular space] -> H+ [cytosol] + ADP C10H12N5O10P2 [cytosol] + Phosphate [cytosol] + N-Acetyl-D-glucosamine [cytosol] | several | - | - | -
ACGAMtr | 2 H+ [extracellular space] + N-Acetyl-D-glucosamine [extracellular space] <-> 2 H+ [cytosol] + N-Acetyl-D-glucosamine [cytosol] | several | - | - | -
ACGAt | N-Acetyl-D-glucosamine [extracellular space] <-> N-Acetyl-D-glucosamine [cytosol] | several | - | - | -
ACON_Ct2 | H+ [extracellular space] + Cis-Aconitate [extracellular space] -> H+ [cytosol] + Cis-Aconitate [cytosol] | several | - | - | -
Adenosine transport in via proton symport | H+ [extracellular space] + Adenosine [extracellular space] -> H+ [cytosol] + Adenosine [cytosol] | several | - | - | -
ADNt5le | 2 Sodium [extracellular space] + Adenosine [extracellular space] -> 2 Sodium [cytosol] + Adenosine [cytosol] | several | - | - | -
ADPRIBte | ADPribose C15H21N5O14P2 [cytosol] <-> ADPribose C15H21N5O14P2 [extracellular space] | several | - | - | -
2 Aminoethyl phosphonate AEP transport via ABC system | H2O [cytosol] + ATP C10H12N5O13P3 [cytosol] + 2-Aminoethylphosphonate [extracellular space] -> H+ [cytosol] + ADP C10H12N5O10P2 [cytosol] + Phosphate [cytosol] + 2-Aminoethylphosphonate [cytosol] | several | - | - | -
AGMt2r | 2 H+ [cytosol] + Agmatine [extracellular space] <-> 2 H+ [extracellular space] + Agmatine [cytosol] | several | - | - | -
AHCYSt2r | H+ [extracellular space] + S-Adenosyl-L-homocysteine [extracellular space] <-> H+ [cytosol] + S-Adenosyl-L-homocysteine [cytosol] | several | - | - | -
AK2LGCHOLt1 | 1-alkyl 2-lysoglycerol 3-phosphocholine [extracellular space] -> 1-alkyl 2-lysoglycerol 3-phosphocholine [cytosol] | several | - | - | -
ALAASPt | H+ [extracellular space] + alaasp [extracellular space] -> H+ [cytosol] + alaasp [cytosol] | several | - | - | -
ALAASPt2r | 2 H+ [cytosol] + alaasp [extracellular space] <-> 2 H+ [extracellular space] + alaasp [cytosol] | several | - | - | -
ALAGLNt | H+ [extracellular space] + alagln [extracellular space] -> H+ [cytosol] + alagln [cytosol] | several | - | - | -
ALAGLNt2r | H+ [extracellular space] + alagln [extracellular space] <-> H+ [cytosol] + alagln [cytosol] | several | - | - | -
ALAGLUt | H+ [extracellular space] + alaglu [extracellular space] -> H+ [cytosol] + alaglu [cytosol] | several | - | - | -
ALAGLUt2r | H+ [extracellular space] + alaglu [extracellular space] <-> H+ [cytosol] + alaglu [cytosol] | several | - | - | -
ALAGLYt | H+ [extracellular space] + L-alanylglycine [extracellular space] -> H+ [cytosol] + L-alanylglycine [cytosol] | several | - | - | -
ALAGLYt2r | 2 H+ [cytosol] + L-alanylglycine [extracellular space] <-> 2 H+ [extracellular space] + L-alanylglycine [cytosol] | several | - | - | -
ALAHISt | H+ [extracellular space] + L alaninylhistidine [extracellular space] -> H+ [cytosol] + L alaninylhistidine [cytosol] | several | - | - | -
ALAHISt2r | H+ [extracellular space] + L alaninylhistidine [extracellular space] <-> H+ [cytosol] + L alaninylhistidine [cytosol] | several | - | - | -
ALAILEabc | H2O [cytosol] + ATP C10H12N5O13P3 [cytosol] + alaile [extracellular space] -> H+ [cytosol] + ADP C10H12N5O10P2 [cytosol] + Phosphate [cytosol] + alaile [cytosol] | several | - | - | -
Dipeptide transport via ABC system ala-leu | H+ [extracellular space] + L alaninylleucine [extracellular space] -> H+ [cytosol] + L alaninylleucine [cytosol] | several | - | - | -
ALALEUt2r | H+ [extracellular space] + L alaninylleucine [extracellular space] <-> H+ [cytosol] + L alaninylleucine [cytosol] | several | - | - | -
ALALYSabc | H2O [cytosol] + ATP C10H12N5O13P3 [cytosol] + alalys [extracellular space] -> H+ [cytosol] + ADP C10H12N5O10P2 [cytosol] + Phosphate [cytosol] + alalys [cytosol] | several | - | - | -
ALATHRt | H+ [extracellular space] + L alaninylthreonine [extracellular space] -> H+ [cytosol] + L alaninylthreonine [cytosol] | several | - | - | -
ALATHRt2r | 2 H+ [cytosol] + L alaninylthreonine [extracellular space] <-> 2 H+ [extracellular space] + L alaninylthreonine [cytosol] | several | - | - | -
ALAVALabc | H2O [cytosol] + ATP C10H12N5O13P3 [cytosol] + alaval [extracellular space] -> H+ [cytosol] + ADP C10H12N5O10P2 [cytosol] + Phosphate [cytosol] + alaval [cytosol] | several | - | - | -
ALLabc | H2O [cytosol] + ATP C10H12N5O13P3 [cytosol] + D-Allose [extracellular space] -> H+ [cytosol] + ADP C10H12N5O10P2 [cytosol] + Phosphate [cytosol] + D-Allose [cytosol] | several | - | - | -
AMPt2r | H+ [extracellular space] + AMP C10H12N5O7P [extracellular space] <-> H+ [cytosol] + AMP C10H12N5O7P [cytosol] | several | - | - | -
APRUTtex | N Acetylputrescine C6H15N2O [cytosol] -> N Acetylputrescine C6H15N2O [extracellular space] | several | - | - | -
ARABt | D Arabinose C5H10O5 [extracellular space] <-> D Arabinose C5H10O5 [cytosol] | several | - | - | -
ARB Dabc | H2O [cytosol] + ATP C10H12N5O13P3 [cytosol] + D Arabinose C5H10O5 [extracellular space] -> H+ [cytosol] + ADP C10H12N5O10P2 [cytosol] + Phosphate [cytosol] + D Arabinose C5H10O5 [cytosol] | several | - | - | -
L-arabinose transport via ABC system | H2O [cytosol] + ATP C10H12N5O13P3 [cytosol] + L-Arabinose [extracellular space] -> H+ [cytosol] + ADP C10H12N5O10P2 [cytosol] + Phosphate [cytosol] + L-Arabinose [cytosol] | several | 3.6.3.17 | - | -
L-arabinose transport via proton symport | H+ [extracellular space] + L-Arabinose [extracellular space] <-> H+ [cytosol] + L-Arabinose [cytosol] | several | - | - | -
ARGPt2r | H+ [extracellular space] + L Arginine phosphate C6H14N4O5P [extracellular space] <-> H+ [cytosol] + L Arginine phosphate C6H14N4O5P [cytosol] | several | - | - | -
Arsenobetaine transport in via ABC system | H2O [cytosol] + ATP C10H12N5O13P3 [cytosol] + ARSENOBETAINE C5H11AsO2 [extracellular space] -> H+ [cytosol] + ADP C10H12N5O10P2 [cytosol] + Phosphate [cytosol] + ARSENOBETAINE C5H11AsO2 [cytosol] | several | - | - | -
Arsenobetaine transport in via proton symport | H+ [extracellular space] + ARSENOBETAINE C5H11AsO2 [extracellular space] <-> H+ [cytosol] + ARSENOBETAINE C5H11AsO2 [cytosol] | several | - | - | -
Arsenate transporter | Arsenate [extracellular space] <-> Arsenate [cytosol] | several | - | - | -
L-aspartate transport via ABC system | H2O [cytosol] + ATP C10H12N5O13P3 [cytosol] + L-Aspartate [extracellular space] -> H+ [cytosol] + ADP C10H12N5O10P2 [cytosol] + Phosphate [cytosol] + L-Aspartate [cytosol] | several | 3.6.3.21 | - | -
L aspartate reversible transport via proton symport | H+ [extracellular space] + L-Aspartate [extracellular space] <-> H+ [cytosol] + L-Aspartate [cytosol] | several | - | - | -
H+-exporting ATPase | H+ [cytosol] + H2O [cytosol] + ATP C10H12N5O13P3 [cytosol] -> ADP C10H12N5O10P2 [cytosol] + Phosphate [cytosol] + 2 H+ [extracellular space] | several | 3.6.3.6 | - | -
ATPS10:3 | 3 ADP C10H12N5O10P2 [cytosol] + 3 Phosphate [cytosol] + 10 H+ [extracellular space] -> 7 H+ [cytosol] + 3 H2O [cytosol] + 3 ATP C10H12N5O13P3 [cytosol] | several | - | - | -
ATPS2 | ADP C10H12N5O10P2 [cytosol] + Phosphate [cytosol] + 2 H+ [extracellular space] -> H+ [cytosol] + H2O [cytosol] + ATP C10H12N5O13P3 [cytosol] | several | - | - | -
ATPS3 | ADP C10H12N5O10P2 [cytosol] + Phosphate [cytosol] + 3 H+ [extracellular space] -> 2 H+ [cytosol] + H2O [cytosol] + ATP C10H12N5O13P3 [cytosol] | several | - | - | -
ATP synthase three protons for one ATP | ADP C10H12N5O10P2 [cytosol] + Phosphate [cytosol] + 3 H+ [extracellular space] <-> 2 H+ [cytosol] + H2O [cytosol] + ATP C10H12N5O13P3 [cytosol] | several | - | - | -
BALAPAT1tc | H+ [extracellular space] + Beta-Alanine [extracellular space] -> H+ [cytosol] + Beta-Alanine [cytosol] | several | - | - | -
Beta Alanine transport in via proton symport | H+ [extracellular space] + Beta-Alanine [extracellular space] <-> H+ [cytosol] + Beta-Alanine [cytosol] | several | - | - | -
BGLCt | H+ [extracellular space] + Beta-glucans [extracellular space] <-> H+ [cytosol] + Beta-glucans [cytosol] | several | - | - | -
BGLUGCHt | H+ [extracellular space] + Beta glucan-glycocholate complex [extracellular space] <-> H+ [cytosol] + Beta glucan-glycocholate complex [cytosol] | several | - | - | -
BGLUTCHLt | H+ [extracellular space] + Beta glucan-taurocholic acid complex [extracellular space] <-> H+ [cytosol] + Beta glucan-taurocholic acid complex [cytosol] | several | - | - | -
BGLUTDECHOt | H+ [extracellular space] + Beta glucan-taurodeoxycholic acid complex [extracellular space] <-> H+ [cytosol] + Beta glucan-taurodeoxycholic acid complex [cytosol] | several | - | - | -
BGLYsec | N-Benzoylglycine [cytosol] -> N-Benzoylglycine [extracellular space] | several | - | - | -
Bile acid transport in via sodium symport | Sodium [extracellular space] + Bile acid C24H39O5 [extracellular space] -> Sodium [cytosol] + Bile acid C24H39O5 [cytosol] | several | - | - | -
BOCBNLEUt2r | H+ [extracellular space] + bocbnleu [extracellular space] <-> H+ [cytosol] + bocbnleu [cytosol] | several | - | - | -
BRTt2r | H+ [extracellular space] + brt [extracellular space] <-> H+ [cytosol] + brt [cytosol] | several | - | - | -
BRVt2 | H+ [extracellular space] + brv [extracellular space] -> H+ [cytosol] + brv [cytosol] | several | - | - | -
BUTtr | Butyrate (n-C4:0) [extracellular space] <-> Butyrate (n-C4:0) [cytosol] | several | - | - | -
BVUte | bvu [cytosol] -> bvu [extracellular space] | several | - | - | -
Benzaldehyde transport | Benzaldehyde [cytosol] <-> Benzaldehyde [extracellular space] | several | - | - | -
C02528ter | Chenodeoxycholate [cytosol] <-> Chenodeoxycholate [extracellular space] | several | - | - | -
C05953td | Prostaglandin A2 [cytosol] <-> Prostaglandin A2 [extracellular space] | several | - | - | -
C06439td | Prostaglandin E3 [cytosol] <-> Prostaglandin E3 [extracellular space] | several | - | - | -
C08261te | Azelaic acid; nonanedioic acid [cytosol] <-> Azelaic acid; nonanedioic acid [extracellular space] | several | - | - | -
C101CRNtr | Decenoyl Carnitine [extracellular space] <-> Decenoyl Carnitine [cytosol] | several | - | - | -
C10CRNtr | Decanoyl Carnitine [extracellular space] <-> Decanoyl Carnitine [cytosol] | several | - | - | -
C10DCtr | Sebacoyl carnitine; decanedioyl carnitin [extracellular space] <-> Sebacoyl carnitine; decanedioyl carnitin [cytosol] | several | - | - | -
C12DCtr | Dodecanedioyl Carnitine [extracellular space] <-> Dodecanedioyl Carnitine [cytosol] | several | - | - | -
C16DCtr | Hexadecanedioic Acid Mono-L-Carnitine Ester [extracellular space] <-> Hexadecanedioic Acid Mono-L-Carnitine Ester [cytosol] | several | - | - | -
C3DCtr | Malonyl Carnitine [extracellular space] <-> Malonyl Carnitine [cytosol] | several | - | - | -
C4CRNtr | Butyryl carnitine [extracellular space] <-> Butyryl carnitine [cytosol] | several | - | - | -
C4DCtr | Succinyl carnitine [extracellular space] <-> Succinyl carnitine [cytosol] | several | - | - | -
C51CRNtr | Tiglyl carnitine; (E)-2-methylbut-2-enoyl carnitin [extracellular space] <-> Tiglyl carnitine; (E)-2-methylbut-2-enoyl carnitin [cytosol] | several | - | - | -
C5DCtr | Glutaryl Carnitine [extracellular space] <-> Glutaryl Carnitine [cytosol] | several | - | - | -
C6CRNtr | Hexanoyl Carnitine [extracellular space] <-> Hexanoyl Carnitine [cytosol] | several | - | - | -
C6DCtr | Adipoyl carnitine; 5-Carboxypentanoyl carnitine [extracellular space] <-> Adipoyl carnitine; 5-Carboxypentanoyl carnitine [cytosol] | several | - | - | -
C81CRNtr | Octenoyl Carnitine [extracellular space] <-> Octenoyl Carnitine [cytosol] | several | - | - | -
C8CRNtr | Octanoyl carnitine [extracellular space] <-> Octanoyl carnitine [cytosol] | several | - | - | -
C8DCtr | Suberyl carnitine; octanedioyl carnitine [extracellular space] <-> Suberyl carnitine; octanedioyl carnitine [cytosol] | several | - | - | -
CAP_NRe | NADPH [cytosol] + H+ [cytosol] + chlphncl [extracellular space] <-> H2O [cytosol] + NADP+ [cytosol] + nchlphncl [extracellular space] | several | - | - | -
CARIBUP_Sabc | H2O [cytosol] + ATP C10H12N5O13P3 [cytosol] + S-carboxy ibuprofen [extracellular space] -> H+ [cytosol] + ADP C10H12N5O10P2 [cytosol] + Phosphate [cytosol] + S-carboxy ibuprofen [cytosol] | several | - | - | -
CARIBUP_St | S-carboxy ibuprofen [extracellular space] -> S-carboxy ibuprofen [cytosol] | several | - | - | -
CARIBUP_St2 | H+ [extracellular space] + S-carboxy ibuprofen [extracellular space] -> H+ [cytosol] + S-carboxy ibuprofen [cytosol] | several | - | - | -
CARIBUPGLU_Ste | caribupglu_S [cytosol] -> caribupglu_S [extracellular space] | several | - | - | -
CARNabc | H2O [cytosol] + ATP C10H12N5O13P3 [cytosol] + L-Carnosine [extracellular space] -> H+ [cytosol] + ADP C10H12N5O10P2 [cytosol] + Phosphate [cytosol] + L-Carnosine [cytosol] | several | - | - | -
CARPEPT1tr | H+ [extracellular space] + L-Carnosine [extracellular space] <-> H+ [cytosol] + L-Carnosine [cytosol] | several | - | - | -
Calcium transport inout via proton antiporter | H+ [extracellular space] + Calcium [cytosol] <-> H+ [cytosol] + Calcium [extracellular space] | several | - | - | -
CBIabc | H2O [cytosol] + ATP C10H12N5O13P3 [cytosol] + Cobinamide [extracellular space] -> H+ [cytosol] + ADP C10H12N5O10P2 [cytosol] + Phosphate [cytosol] + Cobinamide [cytosol] | several | 3.6.3.33 | - | -
Cobalamin uptake in via ABC transport | H2O [cytosol] + ATP C10H12N5O13P3 [cytosol] + Cob II alamin C62H88CoN13O14P [extracellular space] -> H+ [cytosol] + ADP C10H12N5O10P2 [cytosol] + Phosphate [cytosol] + Cob II alamin C62H88CoN13O14P [cytosol] | several | - | - | -
CBPt2 | 2 H+ [extracellular space] + Carbamoyl phosphate [extracellular space] -> 2 H+ [cytosol] + Carbamoyl phosphate [cytosol] | several | - | - | -
CE0328te | Cervonic acid, C22:6 n-3 [cytosol] <-> Cervonic acid, C22:6 n-3 [extracellular space] | several | - | - | -
CE1292te | 3beta-hydroxy-5-cholestene-27-oate [cytosol] -> 3beta-hydroxy-5-cholestene-27-oate [extracellular space] | several | - | - | -
CE1554t | N-acetyl-L-alanine [cytosol] <-> N-acetyl-L-alanine [extracellular space] | several | - | - | -

Subsystem: Transport